One subsystem of Path2Models BMID000000141878, a genome-scale metabolic model of Vibrio cholerae serotype O1 (strain ATCC 39541 / Ogawa 395 / O395): 1 reaction and 4 genes.
The model assigns no subsystems; reactions are grouped by the KEGG pathway of their KEGG reaction, so a group may be only a fragment of its pathway. Arrows are two-way because the pipeline did not curate directions.

- H(+) + malonyl-CoA(5-) + ADP + phosphate ⇌ acetyl-CoA(4-) + ATP + bicarbonate in the intracellular. Acetyl-CoA:carbon-dioxide ligase (ADP-forming) (EC 6.4.1.2), encoded by VC0395_A0521 or VC0395_A1835 or VC0395_A2688 or VC0395_A2689.

Genes: VC0395_A0521, VC0395_A1835, VC0395_A2688, VC0395_A2689

Subsystem: Aflatoxin biosynthesis